KBase model GCF_000018145.1: Lipopolysaccharide biosynthesis
Organism: Dinoroseobacter shibae DFL 12 = DSM 16493
18 reactions and 8 genes.
The model file names no subsystems; reactions are grouped by the subsystem or pathway that their identifiers have in BiGG, VMH, KEGG or MetaCyc, so a group may be only a fragment of its pathway.

1. phosphoenolpyruvate:D-arabinose-5-phosphate C-(1-carboxyvinyl)transferase (phosphate-hydrolysing, 2-carboxy-2-oxoethyl-forming), EC 2.5.1.55, 4.1.2.16
   H2O + Phosphoenolpyruvate + D-Arabinose5-phosphate -> Phosphate + 3-Deoxy-D-manno-octulosonate8-phosphate  (cytosol)
   Genes: DSHI_RS02965

2. 3-Deoxy-D-manno-octulosonate-8-phosphate 8-phosphohydrolase, EC 3.1.3.45
   H2O + 3-Deoxy-D-manno-octulosonate8-phosphate -> Phosphate + KDO  (cytosol)

3. CTP:3-deoxy-D-manno-octulosonate cytidylyltransferase, EC 2.7.7.38
   CTP + KDO -> PPi + H+ + CMP-KDO  (cytosol)
   Genes: DSHI_RS18090

4. CMP-3-deoxy-D-manno-oct-2-ulosonate:lipid IVA 3-deoxy-D-manno-oct-2-ulosonate transferase, EC 2.4.99.12
   CMP-KDO + Lipid IV(A) -> CMP + H+ + KDO-lipid IV(A)  (cytosol)

5. CMP-3-deoxy-D-manno-oct-2-ulosonate:(KDO)-lipid IVA 3-deoxy-D-manno-oct-2-ulosonate transferase, EC 2.4.99.13
   CMP-KDO + KDO-lipid IV(A) -> CMP + H+ + kdo2-lipid iva  (cytosol)

6. Endotoxin Synthesis (lauroyl transferase), EC 2.3.1.-, 2.3.1.241
   kdo2-lipid iva + Dodecanoyl-ACP -> Lauroyl-KDO2-lipid IV(A) + ACP  (cytosol)
   Genes: DSHI_RS00385

7. Endotoxin Synthesis (myristoyl transferase), EC 2.3.1.-
   Lauroyl-KDO2-lipid IV(A) + Myristoyl-ACP -> kdo2-lipid a + ACP  (cytosol)

8. (R)-3-Hydroxytetradecanoly-[acyl-carrier-protein]:UDP-N-acetyl-glucosamine 3-O-(3-hydroxytetradecanoyl)transferase, EC 2.3.1.129
   UDP-N-acetylglucosamine + H+ + HMA -> UDP-3-O-(beta-hydroxymyristoyl)-N-acetylglucosamine + ACP  (cytosol)
   Genes: DSHI_RS07650

9. UDP-3-O-[(3R)-3-hydroxymyristoyl]-N-acetylglucosamine amidohydrolase, EC 3.5.1.108
   H2O + UDP-3-O-(beta-hydroxymyristoyl)-N-acetylglucosamine <-> Acetate + UDP-3-O-(beta-hydroxymyristoyl)-D-glucosamine  (cytosol)
   Genes: DSHI_RS12290

10. (3R)-3-hydroxymyristoyl-[acyl-carrier protein]:UDP-3-O-[(3R)-3-hydroxymyristoyl]-alpha-D-glucosamine N-acetyltransferase, EC 2.3.1.191
   UDP-3-O-(beta-hydroxymyristoyl)-D-glucosamine + HMA -> UDP-2,3-bis(3-hydroxytetradecanoyl)glucosamine + ACP  (cytosol)
   Genes: DSHI_RS08230

11. UDP-2,3-bis(3-hydroxytetradecanoyl)glucosamine:2,3-bis-(3-hydroxytetradecanoyl)-alpha-D-glucosaminyl-1-phosphate 2,3-bis(3-hydroxytetradecanoyl)-glucosaminyltransferase, EC 2.4.1.182
   UDP-2,3-bis(3-hydroxytetradecanoyl)glucosamine + Lipid X <-> UDP + Lipid A disaccharide  (cytosol)
   Genes: DSHI_RS07660

12. ATP:2,3,2',3'-tetrakis(3-hydroxytetradecanoyl)-D-glucosaminyl-beta-D-1,6-glucosaminyl-alpha-phosphate 4-O'-phosphotransferase, EC 2.7.1.130
   ATP + Lipid A disaccharide <-> ADP + H+ + Lipid IV(A)  (cytosol)
   Genes: DSHI_RS00150

13. UDP-2,3-bis[(3R)-3-hydroxymyristoyl]-alpha-D-glucosamine 2,3-bis[(3R)-3-hydroxymyristoyl]-beta-D-glucosaminyl 1-phosphate phosphohydrolase, EC 3.6.1.54
   H2O + UDP-2,3-bis(3-hydroxytetradecanoyl)glucosamine -> 2 H+ + UMP + Lipid X  (cytosol)

14. D-glycero-beta-D-manno-heptose-7-phosphate aldose-ketose-isomerase, EC 5.3.1.28
   Sedoheptulose7-phosphate -> D-Glycero-D-manno-heptose7-phosphate  (cytosol)

15. ATP:D-glycero-beta-D-manno-heptose 7-phosphate 1-phosphotransferase, EC 2.7.1.167
   ATP + D-Glycero-D-manno-heptose7-phosphate -> ADP + H+ + D-Glycero-D-manno-heptose1-7-bisphosphate  (cytosol)

16. D-glycero-beta-D-manno-heptose 1,7-bisphosphate 7-phosphohydrolase, EC 3.1.3.82
   H2O + D-Glycero-D-manno-heptose1-7-bisphosphate -> Phosphate + D-Glycero-D-manno-heptose1-phosphate  (cytosol)

17. ATP:D-glycero-beta-D-manno-heptose 1-phosphate adenylyltransferase, EC 2.7.7.70
   ATP + D-Glycero-D-manno-heptose1-phosphate -> PPi + ADP-D-glycero-D-manno-heptose  (cytosol)

18. ADP-D-glycero-D-manno-heptose 6-epimerase, EC 5.1.3.20
   ADP-D-glycero-D-manno-heptose -> ADP-L-glycero-D-manno-heptose  (cytosol)

Genes: DSHI_RS00150, DSHI_RS02965, DSHI_RS07660, DSHI_RS08230, DSHI_RS12290, DSHI_RS18090, DSHI_RS00385, DSHI_RS07650